Fatty acid metabolism - Escherichia coli O157:H7 TW14359 (EHEC)
KEGG pathway etw01212
Organism: Escherichia coli O157:H7 TW14359 (EHEC) (Prokaryotes > Bacteria > Enterobacteria > Escherichia)
Derived from the reference map by orthology, which does not show that the pathway is active here.
Class: Pathway map

## Fatty acid biosynthesis, elongation (module M00083, complete in this genome)
1) Acetyl-[acyl-carrier protein] + Malonyl-[acyl-carrier protein] => Acetoacetyl-[acp]. Acetyl-[acyl-carrier protein] + Malonyl-[acyl-carrier protein] <=> Acetoacetyl-[acp] + CO2 + Acyl-carrier protein (R04355, EC 2.3.1.179, 2.3.1.41). Catalysed by 3-oxoacyl-[acyl-carrier-protein] synthase I: fabB (ECSP_3198), ECSP_4445; 3-oxoacyl-[acyl-carrier-protein] synthase II: fabF (ECSP_1396), ECSP_4448.
2) Acetoacetyl-[acp] => (3R)-3-Hydroxybutanoyl-[acyl-carrier protein]. (3R)-3-Hydroxybutanoyl-[acyl-carrier protein] + NADP+ <=> Acetoacetyl-[acp] + NADPH + H+ (R04533, EC 1.1.1.100). Catalysed by 3-oxoacyl-[acyl-carrier protein] reductase: fabG (ECSP_1394), ECSP_4447.
3) (3R)-3-Hydroxybutanoyl-[acyl-carrier protein] => But-2-enoyl-[acyl-carrier protein]. (3R)-3-Hydroxybutanoyl-[acyl-carrier protein] <=> But-2-enoyl-[acyl-carrier protein] + H2O (R04428, EC 4.2.1.59). Catalysed by 3-hydroxyacyl-[acyl-carrier protein] dehydratase / trans-2-decenoyl-[acyl-carrier protein] isomerase: fabA (ECSP_1060); 3-hydroxyacyl-[acyl-carrier-protein] dehydratase: fabZ (ECSP_0179).
4) But-2-enoyl-[acyl-carrier protein] => Butyryl-[acp]. Butyryl-[acp] + NAD+ <=> But-2-enoyl-[acyl-carrier protein] + NADH + H+ (R04429, EC 1.3.1.9). Catalysed by enoyl-[acyl-carrier protein] reductase I: fabI (ECSP_1809). Alternatively: Butyryl-[acp] + NADP+ <=> But-2-enoyl-[acyl-carrier protein] + NADPH + H+ (R04430, EC 1.3.1.10). Catalysed by enoyl-[acyl-carrier protein] reductase I: fabI.
5) Butyryl-[acp] + Malonyl-[acyl-carrier protein] => 3-Oxohexanoyl-[acp]. Butyryl-[acp] + Malonyl-[acyl-carrier protein] <=> 3-Oxohexanoyl-[acp] + CO2 + Acyl-carrier protein (R04952, EC 2.3.1.179, 2.3.1.41). Catalysed by 3-oxoacyl-[acyl-carrier-protein] synthase I: fabB, ECSP_4445; 3-oxoacyl-[acyl-carrier-protein] synthase II: fabF, ECSP_4448.
6) 3-Oxohexanoyl-[acp] => (3R)-3-Hydroxyhexanoyl-[acyl-carrier protein]. (3R)-3-Hydroxyhexanoyl-[acyl-carrier protein] + NADP+ <=> 3-Oxohexanoyl-[acp] + NADPH + H+ (R04953, EC 1.1.1.100). Catalysed by 3-oxoacyl-[acyl-carrier protein] reductase: fabG, ECSP_4447.
7) (3R)-3-Hydroxyhexanoyl-[acyl-carrier protein] => trans-Hex-2-enoyl-[acp]. (3R)-3-Hydroxyhexanoyl-[acyl-carrier protein] <=> trans-Hex-2-enoyl-[acp] + H2O (R04954, EC 4.2.1.59). Catalysed by 3-hydroxyacyl-[acyl-carrier protein] dehydratase / trans-2-decenoyl-[acyl-carrier protein] isomerase: fabA; 3-hydroxyacyl-[acyl-carrier-protein] dehydratase: fabZ.
8) trans-Hex-2-enoyl-[acp] => Hexanoyl-[acp]. Hexanoyl-[acp] + NAD+ <=> trans-Hex-2-enoyl-[acp] + NADH + H+ (R04955, EC 1.3.1.9). Catalysed by enoyl-[acyl-carrier protein] reductase I: fabI. Alternatively: Hexanoyl-[acp] + NADP+ <=> trans-Hex-2-enoyl-[acp] + NADPH + H+ (R04956, EC 1.3.1.10). Catalysed by enoyl-[acyl-carrier protein] reductase I: fabI.
9) Hexanoyl-[acp] + Malonyl-[acyl-carrier protein] => 3-Oxooctanoyl-[acp]. Hexanoyl-[acp] + Malonyl-[acyl-carrier protein] <=> 3-Oxooctanoyl-[acp] + CO2 + Acyl-carrier protein (R04957, EC 2.3.1.179, 2.3.1.41). Catalysed by 3-oxoacyl-[acyl-carrier-protein] synthase I: fabB, ECSP_4445; 3-oxoacyl-[acyl-carrier-protein] synthase II: fabF, ECSP_4448.
10) 3-Oxooctanoyl-[acp] => (3R)-3-Hydroxyoctanoyl-[acyl-carrier protein]. (3R)-3-Hydroxyoctanoyl-[acyl-carrier protein] + NADP+ <=> 3-Oxooctanoyl-[acp] + NADPH + H+ (R04536, EC 1.1.1.100). Catalysed by 3-oxoacyl-[acyl-carrier protein] reductase: fabG, ECSP_4447.
11) (3R)-3-Hydroxyoctanoyl-[acyl-carrier protein] => trans-Oct-2-enoyl-[acp]. (3R)-3-Hydroxyoctanoyl-[acyl-carrier protein] <=> trans-Oct-2-enoyl-[acp] + H2O (R04537, EC 4.2.1.59). Catalysed by 3-hydroxyacyl-[acyl-carrier protein] dehydratase / trans-2-decenoyl-[acyl-carrier protein] isomerase: fabA; 3-hydroxyacyl-[acyl-carrier-protein] dehydratase: fabZ.
12) trans-Oct-2-enoyl-[acp] => Octanoyl-[acp]. Octanoyl-[acp] + NAD+ <=> trans-Oct-2-enoyl-[acp] + NADH + H+ (R04958, EC 1.3.1.9). Catalysed by enoyl-[acyl-carrier protein] reductase I: fabI. Alternatively: Octanoyl-[acp] + NADP+ <=> trans-Oct-2-enoyl-[acp] + NADPH + H+ (R04959, EC 1.3.1.10). Catalysed by enoyl-[acyl-carrier protein] reductase I: fabI.
13) Octanoyl-[acp] + Malonyl-[acyl-carrier protein] => 3-Oxodecanoyl-[acp]. Octanoyl-[acp] + Malonyl-[acyl-carrier protein] <=> 3-Oxodecanoyl-[acp] + CO2 + Acyl-carrier protein (R04960, EC 2.3.1.179, 2.3.1.41). Catalysed by 3-oxoacyl-[acyl-carrier-protein] synthase I: fabB, ECSP_4445; 3-oxoacyl-[acyl-carrier-protein] synthase II: fabF, ECSP_4448.
14) 3-Oxodecanoyl-[acp] => (3R)-3-Hydroxydecanoyl-[acyl-carrier protein]. (3R)-3-Hydroxydecanoyl-[acyl-carrier protein] + NADP+ <=> 3-Oxodecanoyl-[acp] + NADPH (R04534, EC 1.1.1.100). Catalysed by 3-oxoacyl-[acyl-carrier protein] reductase: fabG, ECSP_4447.
15) (3R)-3-Hydroxydecanoyl-[acyl-carrier protein] => trans-Dec-2-enoyl-[acp]. (3R)-3-Hydroxydecanoyl-[acyl-carrier protein] <=> trans-Dec-2-enoyl-[acp] + H2O (R04535, EC 4.2.1.59). Catalysed by 3-hydroxyacyl-[acyl-carrier protein] dehydratase / trans-2-decenoyl-[acyl-carrier protein] isomerase: fabA; 3-hydroxyacyl-[acyl-carrier-protein] dehydratase: fabZ.
16) trans-Dec-2-enoyl-[acp] => Decanoyl-[acp]. Decanoyl-[acp] + NAD+ <=> trans-Dec-2-enoyl-[acp] + NADH + H+ (R04961, EC 1.3.1.9). Catalysed by enoyl-[acyl-carrier protein] reductase I: fabI. Alternatively: Decanoyl-[acp] + NADP+ <=> trans-Dec-2-enoyl-[acp] + NADPH + H+ (R04962, EC 1.3.1.10). Catalysed by enoyl-[acyl-carrier protein] reductase I: fabI.
17) Decanoyl-[acp] + Malonyl-[acyl-carrier protein] => 3-Oxododecanoyl-[acp]. Decanoyl-[acp] + Malonyl-[acyl-carrier protein] <=> 3-Oxododecanoyl-[acp] + CO2 + Acyl-carrier protein (R04963, EC 2.3.1.179, 2.3.1.41). Catalysed by 3-oxoacyl-[acyl-carrier-protein] synthase I: fabB, ECSP_4445; 3-oxoacyl-[acyl-carrier-protein] synthase II: fabF, ECSP_4448.
18) 3-Oxododecanoyl-[acp] => (3R)-3-Hydroxydodecanoyl-[acyl-carrier protein]. (3R)-3-Hydroxydodecanoyl-[acyl-carrier protein] + NADP+ <=> 3-Oxododecanoyl-[acp] + NADPH + H+ (R04964, EC 1.1.1.100). Catalysed by 3-oxoacyl-[acyl-carrier protein] reductase: fabG, ECSP_4447.
19) (3R)-3-Hydroxydodecanoyl-[acyl-carrier protein] => trans-Dodec-2-enoyl-[acp]. (3R)-3-Hydroxydodecanoyl-[acyl-carrier protein] <=> trans-Dodec-2-enoyl-[acp] + H2O (R04965, EC 4.2.1.59). Catalysed by 3-hydroxyacyl-[acyl-carrier protein] dehydratase / trans-2-decenoyl-[acyl-carrier protein] isomerase: fabA; 3-hydroxyacyl-[acyl-carrier-protein] dehydratase: fabZ.
20) trans-Dodec-2-enoyl-[acp] => Dodecanoyl-[acyl-carrier protein]. Dodecanoyl-[acyl-carrier protein] + NAD+ <=> trans-Dodec-2-enoyl-[acp] + NADH + H+ (R04724, EC 1.3.1.9). Catalysed by enoyl-[acyl-carrier protein] reductase I: fabI. Alternatively: Dodecanoyl-[acyl-carrier protein] + NADP+ <=> trans-Dodec-2-enoyl-[acp] + NADPH + H+ (R04725, EC 1.3.1.10). Catalysed by enoyl-[acyl-carrier protein] reductase I: fabI.
21) Dodecanoyl-[acyl-carrier protein] + Malonyl-[acyl-carrier protein] => 3-Oxotetradecanoyl-[acp]. Dodecanoyl-[acyl-carrier protein] + Malonyl-[acyl-carrier protein] <=> 3-Oxotetradecanoyl-[acp] + CO2 + Acyl-carrier protein (R04726, EC 2.3.1.179, 2.3.1.41). Catalysed by 3-oxoacyl-[acyl-carrier-protein] synthase I: fabB, ECSP_4445; 3-oxoacyl-[acyl-carrier-protein] synthase II: fabF, ECSP_4448.
22) 3-Oxotetradecanoyl-[acp] => (3R)-3-Hydroxytetradecanoyl-[acyl-carrier protein]. (3R)-3-Hydroxytetradecanoyl-[acyl-carrier protein] + NADP+ <=> 3-Oxotetradecanoyl-[acp] + NADPH + H+ (R04566, EC 1.1.1.100). Catalysed by 3-oxoacyl-[acyl-carrier protein] reductase: fabG, ECSP_4447.
23) (3R)-3-Hydroxytetradecanoyl-[acyl-carrier protein] => trans-Tetradec-2-enoyl-[acp]. (3R)-3-Hydroxytetradecanoyl-[acyl-carrier protein] <=> trans-Tetradec-2-enoyl-[acp] + H2O (R04568, EC 4.2.1.59). Catalysed by 3-hydroxyacyl-[acyl-carrier protein] dehydratase / trans-2-decenoyl-[acyl-carrier protein] isomerase: fabA; 3-hydroxyacyl-[acyl-carrier-protein] dehydratase: fabZ.
24) trans-Tetradec-2-enoyl-[acp] => Tetradecanoyl-[acp]. Tetradecanoyl-[acp] + NAD+ <=> trans-Tetradec-2-enoyl-[acp] + NADH + H+ (R04966, EC 1.3.1.9). Catalysed by enoyl-[acyl-carrier protein] reductase I: fabI. Alternatively: Tetradecanoyl-[acp] + NADP+ <=> trans-Tetradec-2-enoyl-[acp] + NADPH + H+ (R04967, EC 1.3.1.10). Catalysed by enoyl-[acyl-carrier protein] reductase I: fabI.
25) Tetradecanoyl-[acp] + Malonyl-[acyl-carrier protein] => 3-Oxohexadecanoyl-[acp]. Tetradecanoyl-[acp] + Malonyl-[acyl-carrier protein] <=> 3-Oxohexadecanoyl-[acp] + CO2 + Acyl-carrier protein (R04968, EC 2.3.1.179, 2.3.1.41). Catalysed by 3-oxoacyl-[acyl-carrier-protein] synthase I: fabB, ECSP_4445; 3-oxoacyl-[acyl-carrier-protein] synthase II: fabF, ECSP_4448.
26) 3-Oxohexadecanoyl-[acp] => (3R)-3-Hydroxypalmitoyl-[acyl-carrier protein]. (3R)-3-Hydroxypalmitoyl-[acyl-carrier protein] + NADP+ <=> 3-Oxohexadecanoyl-[acp] + NADPH + H+ (R04543, EC 1.1.1.100). Catalysed by 3-oxoacyl-[acyl-carrier protein] reductase: fabG, ECSP_4447.
27) (3R)-3-Hydroxypalmitoyl-[acyl-carrier protein] => trans-Hexadec-2-enoyl-[acp]. (3R)-3-Hydroxypalmitoyl-[acyl-carrier protein] <=> trans-Hexadec-2-enoyl-[acp] + H2O (R04544, EC 4.2.1.59). Catalysed by 3-hydroxyacyl-[acyl-carrier protein] dehydratase / trans-2-decenoyl-[acyl-carrier protein] isomerase: fabA; 3-hydroxyacyl-[acyl-carrier-protein] dehydratase: fabZ.
28) trans-Hexadec-2-enoyl-[acp] => Hexadecanoyl-[acp]. Hexadecanoyl-[acp] + NAD+ <=> trans-Hexadec-2-enoyl-[acp] + NADH + H+ (R04969, EC 1.3.1.9). Catalysed by enoyl-[acyl-carrier protein] reductase I: fabI. Alternatively: Hexadecanoyl-[acp] + NADP+ <=> trans-Hexadec-2-enoyl-[acp] + NADPH + H+ (R04970, EC 1.3.1.10). Catalysed by enoyl-[acyl-carrier protein] reductase I: fabI.

## beta-Oxidation (module M00087, complete in this genome)
1) Palmitoyl-CoA => trans-Hexadec-2-enoyl-CoA. Palmitoyl-CoA + FAD <=> trans-Hexadec-2-enoyl-CoA + FADH2 (R01279, EC 1.3.99.-). Catalysed by acyl-CoA dehydrogenase: fadE (ECSP_0253).
2) trans-Hexadec-2-enoyl-CoA <=> (S)-3-Hydroxyhexadecanoyl-CoA. (S)-3-Hydroxyhexadecanoyl-CoA <=> trans-Hexadec-2-enoyl-CoA + H2O (R04738, EC 4.2.1.17). Catalysed by 3-hydroxyacyl-CoA dehydrogenase / enoyl-CoA hydratase / 3-hydroxybutyryl-CoA epimerase: ECSP_3215; 3-hydroxyacyl-CoA dehydrogenase / enoyl-CoA hydratase / 3-hydroxybutyryl-CoA epimerase / enoyl-CoA isomerase: fadB (ECSP_4899).
3) (S)-3-Hydroxyhexadecanoyl-CoA <=> 3-Oxopalmitoyl-CoA. (S)-3-Hydroxyhexadecanoyl-CoA + NAD+ <=> 3-Oxopalmitoyl-CoA + NADH + H+ (R04737, EC 1.1.1.35). Catalysed by 3-hydroxyacyl-CoA dehydrogenase / enoyl-CoA hydratase / 3-hydroxybutyryl-CoA epimerase: ECSP_3215; 3-hydroxyacyl-CoA dehydrogenase / enoyl-CoA hydratase / 3-hydroxybutyryl-CoA epimerase / enoyl-CoA isomerase: fadB.
4) 3-Oxopalmitoyl-CoA <=> Tetradecanoyl-CoA + Acetyl-CoA. Tetradecanoyl-CoA + Acetyl-CoA <=> CoA + 3-Oxopalmitoyl-CoA (R03991, EC 2.3.1.16). Catalysed by acetyl-CoA acyltransferase: fadI (ECSP_3216), fadA (ECSP_4898).
5) Tetradecanoyl-CoA => trans-Tetradec-2-enoyl-CoA. Tetradecanoyl-CoA + FAD <=> trans-Tetradec-2-enoyl-CoA + FADH2 (R03990, EC 1.3.99.-). Catalysed by acyl-CoA dehydrogenase: fadE.
6) trans-Tetradec-2-enoyl-CoA <=> (S)-3-Hydroxytetradecanoyl-CoA. (S)-3-Hydroxytetradecanoyl-CoA <=> trans-Tetradec-2-enoyl-CoA + H2O (R04740, EC 4.2.1.17). Catalysed by 3-hydroxyacyl-CoA dehydrogenase / enoyl-CoA hydratase / 3-hydroxybutyryl-CoA epimerase: ECSP_3215; 3-hydroxyacyl-CoA dehydrogenase / enoyl-CoA hydratase / 3-hydroxybutyryl-CoA epimerase / enoyl-CoA isomerase: fadB.
7) (S)-3-Hydroxytetradecanoyl-CoA <=> 3-Oxotetradecanoyl-CoA. (S)-3-Hydroxytetradecanoyl-CoA + NAD+ <=> 3-Oxotetradecanoyl-CoA + NADH (R04739, EC 1.1.1.35). Catalysed by 3-hydroxyacyl-CoA dehydrogenase / enoyl-CoA hydratase / 3-hydroxybutyryl-CoA epimerase: ECSP_3215; 3-hydroxyacyl-CoA dehydrogenase / enoyl-CoA hydratase / 3-hydroxybutyryl-CoA epimerase / enoyl-CoA isomerase: fadB.
8) 3-Oxotetradecanoyl-CoA <=> Lauroyl-CoA + Acetyl-CoA. Lauroyl-CoA + Acetyl-CoA <=> CoA + 3-Oxotetradecanoyl-CoA (R03858, EC 2.3.1.16). Catalysed by acetyl-CoA acyltransferase: fadI, fadA.
9) Lauroyl-CoA => 2-trans-Dodecenoyl-CoA. Lauroyl-CoA + FAD <=> 2-trans-Dodecenoyl-CoA + FADH2 (R03857, EC 1.3.99.-). Catalysed by acyl-CoA dehydrogenase: fadE.
10) 2-trans-Dodecenoyl-CoA <=> (S)-3-Hydroxydodecanoyl-CoA. (S)-3-Hydroxydodecanoyl-CoA <=> 2-trans-Dodecenoyl-CoA + H2O (R04170, EC 4.2.1.17). Catalysed by 3-hydroxyacyl-CoA dehydrogenase / enoyl-CoA hydratase / 3-hydroxybutyryl-CoA epimerase: ECSP_3215; 3-hydroxyacyl-CoA dehydrogenase / enoyl-CoA hydratase / 3-hydroxybutyryl-CoA epimerase / enoyl-CoA isomerase: fadB.
11) (S)-3-Hydroxydodecanoyl-CoA <=> 3-Oxododecanoyl-CoA. (S)-3-Hydroxydodecanoyl-CoA + NAD+ <=> 3-Oxododecanoyl-CoA + NADH + H+ (R04741, EC 1.1.1.35). Catalysed by 3-hydroxyacyl-CoA dehydrogenase / enoyl-CoA hydratase / 3-hydroxybutyryl-CoA epimerase: ECSP_3215; 3-hydroxyacyl-CoA dehydrogenase / enoyl-CoA hydratase / 3-hydroxybutyryl-CoA epimerase / enoyl-CoA isomerase: fadB.
12) 3-Oxododecanoyl-CoA <=> Decanoyl-CoA + Acetyl-CoA. Decanoyl-CoA + Acetyl-CoA <=> CoA + 3-Oxododecanoyl-CoA (R04742, EC 2.3.1.16). Catalysed by acetyl-CoA acyltransferase: fadI, fadA.
13) Decanoyl-CoA => trans-Dec-2-enoyl-CoA. Decanoyl-CoA + FAD <=> trans-Dec-2-enoyl-CoA + FADH2 (R04754, EC 1.3.99.-). Catalysed by acyl-CoA dehydrogenase: fadE.
14) trans-Dec-2-enoyl-CoA <=> (S)-Hydroxydecanoyl-CoA. (S)-Hydroxydecanoyl-CoA <=> trans-Dec-2-enoyl-CoA + H2O (R04744, EC 4.2.1.17). Catalysed by 3-hydroxyacyl-CoA dehydrogenase / enoyl-CoA hydratase / 3-hydroxybutyryl-CoA epimerase: ECSP_3215; 3-hydroxyacyl-CoA dehydrogenase / enoyl-CoA hydratase / 3-hydroxybutyryl-CoA epimerase / enoyl-CoA isomerase: fadB.
15) (S)-Hydroxydecanoyl-CoA <=> 3-Oxodecanoyl-CoA. Reaction R04743. No gene is listed for this step.
16) 3-Oxodecanoyl-CoA <=> Octanoyl-CoA + Acetyl-CoA. Octanoyl-CoA + Acetyl-CoA <=> CoA + 3-Oxodecanoyl-CoA (R03778, EC 2.3.1.16). Catalysed by acetyl-CoA acyltransferase: fadI, fadA.
17) Octanoyl-CoA => trans-Oct-2-enoyl-CoA. Octanoyl-CoA + FAD <=> trans-Oct-2-enoyl-CoA + FADH2 (R03777, EC 1.3.99.-). Catalysed by acyl-CoA dehydrogenase: fadE.
18) trans-Oct-2-enoyl-CoA <=> (S)-3-Hydroxyoctanoyl-CoA. (S)-3-Hydroxyoctanoyl-CoA <=> trans-Oct-2-enoyl-CoA + H2O (R04746, EC 4.2.1.17). Catalysed by 3-hydroxyacyl-CoA dehydrogenase / enoyl-CoA hydratase / 3-hydroxybutyryl-CoA epimerase: ECSP_3215; 3-hydroxyacyl-CoA dehydrogenase / enoyl-CoA hydratase / 3-hydroxybutyryl-CoA epimerase / enoyl-CoA isomerase: fadB.
19) (S)-3-Hydroxyoctanoyl-CoA <=> 3-Oxooctanoyl-CoA. (S)-3-Hydroxyoctanoyl-CoA + NAD+ <=> 3-Oxooctanoyl-CoA + NADH + H+ (R04745, EC 1.1.1.35). Catalysed by 3-hydroxyacyl-CoA dehydrogenase / enoyl-CoA hydratase / 3-hydroxybutyryl-CoA epimerase: ECSP_3215; 3-hydroxyacyl-CoA dehydrogenase / enoyl-CoA hydratase / 3-hydroxybutyryl-CoA epimerase / enoyl-CoA isomerase: fadB.
20) 3-Oxooctanoyl-CoA <=> Hexanoyl-CoA + Acetyl-CoA. Hexanoyl-CoA + Acetyl-CoA <=> CoA + 3-Oxooctanoyl-CoA (R04747, EC 2.3.1.16). Catalysed by acetyl-CoA acyltransferase: fadI, fadA.
21) Hexanoyl-CoA => trans-Hex-2-enoyl-CoA. Hexanoyl-CoA + FAD <=> trans-Hex-2-enoyl-CoA + FADH2 (R04751, EC 1.3.99.-). Catalysed by acyl-CoA dehydrogenase: fadE.
22) trans-Hex-2-enoyl-CoA <=> (S)-Hydroxyhexanoyl-CoA. (S)-Hydroxyhexanoyl-CoA <=> trans-Hex-2-enoyl-CoA + H2O (R04749, EC 4.2.1.17). Catalysed by 3-hydroxyacyl-CoA dehydrogenase / enoyl-CoA hydratase / 3-hydroxybutyryl-CoA epimerase: ECSP_3215; 3-hydroxyacyl-CoA dehydrogenase / enoyl-CoA hydratase / 3-hydroxybutyryl-CoA epimerase / enoyl-CoA isomerase: fadB.
23) (S)-Hydroxyhexanoyl-CoA <=> 3-Oxohexanoyl-CoA. (S)-Hydroxyhexanoyl-CoA + NAD+ <=> 3-Oxohexanoyl-CoA + NADH + H+ (R04748, EC 1.1.1.35). Catalysed by 3-hydroxyacyl-CoA dehydrogenase / enoyl-CoA hydratase / 3-hydroxybutyryl-CoA epimerase: ECSP_3215; 3-hydroxyacyl-CoA dehydrogenase / enoyl-CoA hydratase / 3-hydroxybutyryl-CoA epimerase / enoyl-CoA isomerase: fadB.
24) 3-Oxohexanoyl-CoA <=> Butanoyl-CoA + Acetyl-CoA. Acetyl-CoA + Butanoyl-CoA <=> CoA + 3-Oxohexanoyl-CoA (R01177, EC 2.3.1.16, 2.3.1.9). Catalysed by acetyl-CoA C-acetyltransferase: yqeF (ECSP_3797); acetyl-CoA acyltransferase: fadI, fadA.
25) Butanoyl-CoA <=> Crotonoyl-CoA. Butanoyl-CoA + FAD <=> FADH2 + Crotonoyl-CoA (R01175, EC 1.3.99.-). Catalysed by acyl-CoA dehydrogenase: fadE.
26) Crotonoyl-CoA <=> (S)-3-Hydroxybutanoyl-CoA. (S)-3-Hydroxybutanoyl-CoA <=> Crotonoyl-CoA + H2O (R03026, EC 4.2.1.17). Catalysed by 3-hydroxyacyl-CoA dehydrogenase / enoyl-CoA hydratase / 3-hydroxybutyryl-CoA epimerase: ECSP_3215; 3-hydroxyacyl-CoA dehydrogenase / enoyl-CoA hydratase / 3-hydroxybutyryl-CoA epimerase / enoyl-CoA isomerase: fadB.
27) (S)-3-Hydroxybutanoyl-CoA <=> Acetoacetyl-CoA. (S)-3-Hydroxybutanoyl-CoA + NAD+ <=> Acetoacetyl-CoA + NADH + H+ (R01975, EC 1.1.1.35). Catalysed by 3-hydroxyacyl-CoA dehydrogenase / enoyl-CoA hydratase / 3-hydroxybutyryl-CoA epimerase: ECSP_3215; 3-hydroxyacyl-CoA dehydrogenase / enoyl-CoA hydratase / 3-hydroxybutyryl-CoA epimerase / enoyl-CoA isomerase: fadB.
28) Acetoacetyl-CoA <=> Acetyl-CoA. 2 Acetyl-CoA <=> CoA + Acetoacetyl-CoA (R00238, EC 2.3.1.16, 2.3.1.9). Catalysed by acetyl-CoA C-acetyltransferase: yqeF; acetyl-CoA acyltransferase: fadI, fadA.

## Fatty acid biosynthesis, initiation (module M00082, complete in this genome)
1) Acetyl-CoA => Malonyl-CoA. ATP + Acetyl-CoA + HCO3- <=> ADP + Orthophosphate + Malonyl-CoA (R00742, EC 6.4.1.2). Catalysed by acetyl-CoA carboxylase, biotin carboxylase subunit: accC (ECSP_4225); acetyl-CoA carboxylase carboxyl transferase subunit alpha: accA (ECSP_0184); acetyl-CoA carboxylase carboxyl transferase subunit beta: accD (ECSP_3191); acetyl-CoA carboxylase biotin carboxyl carrier protein: accB (ECSP_4224).
2) Malonyl-CoA => Malonyl-[acyl-carrier protein]. Malonyl-CoA + Acyl-carrier protein <=> CoA + Malonyl-[acyl-carrier protein] (R01626, EC 2.3.1.39). Catalysed by [acyl-carrier-protein] S-malonyltransferase: ymdE (ECSP_1224), fabD (ECSP_1393).
3) From the substrate of step 1: Acetyl-CoA => Acetyl-[acyl-carrier protein]. Reaction R01624. No gene is listed for this step.
4) Acetyl-[acyl-carrier protein] + Malonyl-[acyl-carrier protein] => Acetoacetyl-[acp]. Reaction R04355 (fabB, ECSP_4445, fabF, ECSP_4448), as in step 1 of module M00083.
- Alternative to steps 3-4: Acetyl-CoA + Malonyl-[acyl-carrier protein] => Acetoacetyl-[acp]. Acetyl-CoA + Malonyl-[acyl-carrier protein] <=> Acetoacetyl-[acp] + CoA + CO2 (R10707, EC 2.3.1.180). Catalysed by 3-oxoacyl-[acyl-carrier-protein] synthase III: fabH (ECSP_1392).

## Further reactions
- Hexadecanoic acid => Palmitoyl-CoA. ATP + Hexadecanoic acid + CoA <=> AMP + Palmitoyl-CoA + Diphosphate (R01280, EC 6.2.1.3). Catalysed by long-chain-fatty-acid---CoA ligase: fadD (ECSP_2377).
- Hexadecanoyl-[acp] => 3-Oxostearoyl-[acp]. Hexadecanoyl-[acp] + Malonyl-[acyl-carrier protein] <=> 3-Oxostearoyl-[acp] + Acyl-carrier protein + CO2 (R07762, EC 2.3.1.179, 2.3.1.41). Catalysed by 3-oxoacyl-[acyl-carrier-protein] synthase I: fabB, ECSP_4445; 3-oxoacyl-[acyl-carrier-protein] synthase II: fabF, ECSP_4448.
- 3-Oxostearoyl-[acp] => (3R)-3-Hydroxyoctadecanoyl-[acyl-carrier protein]. 3-Oxostearoyl-[acp] + NADPH + H+ <=> (3R)-3-Hydroxyoctadecanoyl-[acyl-carrier protein] + NADP+ (R07763, EC 1.1.1.100). Catalysed by 3-oxoacyl-[acyl-carrier protein] reductase: fabG, ECSP_4447.
- (3R)-3-Hydroxyoctadecanoyl-[acyl-carrier protein] => (2E)-Octadecenoyl-[acp]. (3R)-3-Hydroxyoctadecanoyl-[acyl-carrier protein] <=> (2E)-Octadecenoyl-[acp] + H2O (R07764, EC 2.3.1.-, 4.2.1.-). Catalysed by 3-hydroxyacyl-[acyl-carrier-protein] dehydratase: fabZ.
- (2E)-Octadecenoyl-[acp] => Octadecanoyl-[acyl-carrier protein]. (2E)-Octadecenoyl-[acp] + NADH + H+ <=> Octadecanoyl-[acyl-carrier protein] + NAD+ (R07765, EC 1.3.1.9). Catalysed by enoyl-[acyl-carrier protein] reductase I: fabI.

## Modules complete in this genome
- beta-Oxidation, acyl-CoA synthesis (M00086)
- Fatty acid biosynthesis, initiation (M00082)
- Fatty acid biosynthesis, elongation (M00083)
- beta-Oxidation (M00087)
